EMBL GEMs Delftia acidovorans SPH 1: Alanine and Aspartate Metabolism
Organism: Delftia acidovorans SPH 1
10 reactions and 18 genes.
The model file names no subsystems; reactions are grouped by the subsystem or pathway that their identifiers have in BiGG, VMH, KEGG or MetaCyc, so a group may be only a fragment of its pathway.

1. Alanine racemase (ALAR), EC 5.1.1.1
   L-Alanine ⇌ D-Alanine  (cytosol)
   Genes: WP_012202250.1

2. D-Amino acid dehydrogenase (DAAD), EC 1.4.99.1
   D-Alanine + FAD + H2O → FADH2 + Ammonium + Pyruvate  (cytosol)
   Genes: WP_012202009.1 or WP_012204956.1

3. L-alanine transaminase (ALATA_L), EC 2.6.1.2
   2-Oxoglutarate + L-Alanine ⇌ L-Glutamate + Pyruvate  (cytosol)
   Genes: WP_012204384.1 or WP_012204677.1 or WP_012207019.1

4. Aspartate transaminase (ASPTA), EC 2.6.1.1
   2-Oxoglutarate + L-Aspartate ⇌ L-Glutamate + Oxaloacetate  (cytosol)
   Genes: WP_012202527.1 or WP_012204384.1 or WP_012205370.1 or WP_012206089.1 or WP_012206847.1 or WP_012207019.1 or WP_012207566.1 or WP_043781063.1

5. E L-alanine-alpha-keto acid aminotransferase (ASPTA6), EC 2.6.1.12
   L-Alanine + Oxaloacetate ⇌ L-Aspartate + Pyruvate  (cytosol)
   Genes: WP_012203005.1

6. Asparagine synthetase (ASNS2), EC 6.3.1.1
   L-Aspartate + ATP + Ammonium → AMP + L-Asparagine + H+ + Diphosphate  (cytosol)
   Genes: WP_012202822.1

7. L-asparaginase (ASNN), EC 3.5.1.38
   L-Asparagine + H2O → L-Aspartate + Ammonium  (cytosol)
   Genes: WP_012202822.1 or WP_012205437.1

8. L-aspartate oxidase (ASPO1), EC 1.4.3.2
   L-Aspartate + H2O + O2 → Hydrogen peroxide + Ammonium + Oxaloacetate  (cytosol)
   Genes: WP_012204072.1

9. Aspartate semialdehyde dehydrogenase  irreversible (ASADi), EC 1.2.1.11
   4-Phospho-L-aspartate + H+ + NADPH → L-Aspartate 4-semialdehyde + NADP+ + Phosphate  (cytosol)
   Genes: WP_012207038.1

10. L-asparaginase (ASNNpp), EC 3.5.1.38
   L-Asparagine + H2O → L-Aspartate + Ammonium  (periplasm)
   Genes: WP_043781912.1